Gut microbiome atlas model msp_0278: Purine metabolism
Organism: Erysipelotrichaceae bacterium 3 1 53 (metagenomic species pangenome msp_0278)
67 reactions.
The model file names no subsystems; reactions are grouped by the subsystem or pathway that their identifiers have in BiGG, VMH, KEGG or MetaCyc, so a group may be only a fragment of its pathway.

- H2O + ATP → ADP + Phosphate + H+ in the cytosol. ATP phosphohydrolase (protein-secreting) (EC 3.6.1.3, 3.6.1.5, 3.6.1.8, 3.6.1.15, 3.6.3.1, 3.6.3.2, 3.6.3.3, 3.6.3.4, 3.6.3.5, 3.6.3.6, 3.6.3.7, 3.6.3.8, 3.6.3.9, 3.6.3.10, 3.6.3.11, 3.6.3.12, 3.6.3.14, 3.6.3.15, 3.6.3.16, 3.6.3.17, 3.6.3.18, 3.6.3.19, 3.6.3.20, 3.6.3.21, 3.6.3.22, 3.6.3.23, 3.6.3.24, 3.6.3.25, 3.6.3.26, 3.6.3.27, 3.6.3.28, 3.6.3.29, 3.6.3.30, 3.6.3.31, 3.6.3.32, 3.6.3.33, 3.6.3.34, 3.6.3.35, 3.6.3.36, 3.6.3.37, 3.6.3.38, 3.6.3.39, 3.6.3.40, 3.6.3.41, 3.6.3.42, 3.6.3.43, 3.6.3.44, 3.6.3.46, 3.6.3.47, 3.6.3.48, 3.6.3.49, 3.6.3.50, 3.6.3.51, 3.6.3.52, 3.6.3.53, 3.6.4.1, 3.6.4.2, 3.6.4.3, 3.6.4.4, 3.6.4.5, 3.6.4.6, 3.6.4.7, 3.6.4.8, 3.6.4.9, 3.6.4.10, 3.6.4.11, 3.6.1.-), no gene assigned.
- ATP → PPi + cAMP in the cytosol. ATP pyrophosphate-lyase (cyclizing) (EC 4.6.1.1), no gene assigned.
- ATP + AMP ⇌ 2 ADP in the cytosol. ATP:AMP phosphotransferase (EC 2.7.4.3), no gene assigned.
- H2O + AMP ⇌ ribose-5-phosphate + Adenine in the cytosol. AMP phosphoribohydrolase (EC 3.2.2.4), no gene assigned.
- PRPP + Adenine → PPi + AMP in the cytosol. AMP:pyrophosphate phosphoribosyltransferase (EC 2.4.2.7, 2.4.2.8), no gene assigned.
- H2O + H+ + Adenine → NH3 + HYXN in the cytosol. Adenine aminohydrolase (EC 3.5.4.2), no gene assigned.
- PRPP + HYXN → PPi + IMP in the cytosol. IMP:pyrophosphate phosphoribosyltransferase (EC 2.4.2.8), no gene assigned.
- H2O + IMP → Phosphate + H+ + Inosine in the cytosol. Inosine 5'-monophosphate phosphohydrolase (EC 3.1.3.5, 3.1.3.5), no gene assigned.
- Phosphate + H+ + Inosine ⇌ HYXN + Ribose 1-phosphate in the cytosol. inosine:orthophosphate ribosyltransferase (EC 2.4.2.1, 2.4.2.15), no gene assigned.
- H2O + NAD + HYXN ⇌ NADH + H+ + XAN in the cytosol. Xanthine:NAD+ oxidoreductase (EC 1.17.1.4, 1.1.1.204), no gene assigned.
- H2O + NAD + XAN → NADH + H+ + Urate in the cytosol. xanthine:NAD+ oxidoreductase (EC 1.17.1.4, 1.1.1.204), no gene assigned.
- PRPP + XAN → PPi + XMP in the cytosol. XMP:pyrophosphate phosphoribosyltransferase (EC 2.4.2.22, 2.4.2.8), no gene assigned.
- H2O + NAD + IMP ⇌ NADH + H+ + XMP in the cytosol. IMP:NAD+ oxidoreductase (EC 1.1.1.205), no gene assigned.
- ATP + NH3 + XMP ⇌ PPi + AMP + H+ + GMP in the cytosol. Xanthosine-5'-phosphate:ammonia ligase (AMP-forming) (EC 6.3.4.1, 6.3.5.2), no gene assigned.
- ATP + GMP ⇌ ADP + GDP in the cytosol. ATP:(d)GMP phosphotransferase (EC 2.7.4.8), no gene assigned.
- H2O + GMP → Phosphate + H+ + Guanosine in the cytosol. Guanosine 5'-monophosphate phosphohydrolase (EC 3.1.3.5, 3.1.3.5), no gene assigned.
- Phosphate + H+ + Guanosine ⇌ Guanine + Ribose 1-phosphate in the cytosol. guanosine:orthophosphate ribosyltransferase (EC 2.4.2.1, 2.4.2.15), no gene assigned.
- PRPP + Guanine → PPi + GMP in the cytosol. GMP:pyrophosphate phosphoribosyltransferase (EC 2.4.2.7, 2.4.2.8, 2.4.2.22), no gene assigned.
- Phosphate + H+ + Deoxyguanosine ⇌ Guanine + deoxyribose-1-phosphate in the cytosol. Deoxyguanosine:orthophosphate ribosyltransferase (EC 2.4.2.1, 2.4.2.4), no gene assigned.
- Phosphate + H+ + Deoxyadenosine ⇌ Adenine + deoxyribose-1-phosphate in the cytosol. Deoxyadenosine:orthophosphate ribosyltransferase (EC 2.4.2.1, 2.4.2.4), no gene assigned.
- Phosphate + H+ + Adenosine ⇌ Adenine + Ribose 1-phosphate in the cytosol. Adenosine:orthophosphate ribosyltransferase (EC 2.4.2.1), no gene assigned.
- Phosphate + H+ + Xanthosine ⇌ XAN + Ribose 1-phosphate in the cytosol. Xanthosine:orthophosphate ribosyltransferase (EC 2.4.2.1), no gene assigned.
- Phosphate + H+ + Deoxyinosine ⇌ HYXN + deoxyribose-1-phosphate in the cytosol. Deoxyinosine:orthophosphate ribosyltransferase (EC 2.4.2.1, 2.4.2.4), no gene assigned.
- H2O + ATP + L-Glutamine + XMP → PPi + AMP + L-Glutamate + H+ + GMP in the cytosol. Xanthosine-5'-phosphate:L-glutamine amido-ligase (AMP-forming) (EC 6.3.5.2), no gene assigned.
- H2O + XMP → Phosphate + H+ + Xanthosine in the cytosol. Xanthosine 5'-phosphate phosphohydrolase (EC 3.1.3.5, 3.1.3.5), no gene assigned.
- H2O + IMP ⇌ FAICAR in the cytosol. IMP 1,2-hydrolase (decyclizing) (EC 3.5.4.10), no gene assigned.
- GTP + L-Aspartate + IMP ⇌ Phosphate + GDP + 2 H+ + Adenylosuccinate in the cytosol. IMP:L-aspartate ligase (GDP-forming) (EC 6.3.4.4), no gene assigned.
- Adenylosuccinate ⇌ AMP + Fumarate in the cytosol. N6-(1,2-Dicarboxyethyl)AMP AMP-lyase (EC 4.3.2.2), no gene assigned.
- SAICAR ⇌ Fumarate + AICAR in the cytosol. 1-(5'-Phosphoribosyl)-5-amino-4-(N-succinocarboxamide)-imidazole (EC 4.3.2.2), no gene assigned.
- 10-Formyltetrahydrofolate + AICAR → Tetrahydrofolate + FAICAR in the cytosol. 10-Formyltetrahydrofolate:5'-phosphoribosyl-5-amino-4- (EC 2.1.2.3), no gene assigned.
- H2O + AMP → Phosphate + H+ + Adenosine in the cytosol. Adenosine 5'-monophosphate phosphohydrolase (EC 3.1.3.5, 3.1.3.5), no gene assigned.
- ATP + GDP ⇌ ADP + GTP in the cytosol. ATP:nucleoside-diphosphate phosphatransferase (EC 2.7.4.6), no gene assigned.
- ATP + NDP ⇌ ADP + NTP in the cytosol. ATP:nucleoside-diphosphate phosphatransferase (EC 2.7.4.6), no gene assigned.
- H2O + GTP → PPi + GMP in the cytosol. Guanosine 5'-triphosphate pyrophosphohydrolase (EC 3.6.1.8, 3.6.1.19), no gene assigned.
- ATP + GTP → AMP + Guanosine 5'-triphosphate,3'-diphosphate in the cytosol. ATP:GTP 3'-pyrophosphotransferase (EC 2.7.6.5), no gene assigned.
- H2O + Guanosine 5'-triphosphate,3'-diphosphate → Phosphate + H+ + Guanosine 3',5'-bis(diphosphate) in the cytosol. Guanosine 3'-diphosphate 5'-triphosphate 5'-phosphohydrolase (EC 3.6.1.11, 3.6.1.40), no gene assigned.
- GDP + Phosphoenolpyruvate → Pyruvate + GTP in the cytosol. GTP:pyruvate O2-phosphotransferase (EC 2.7.1.40), no gene assigned.
- GTP → PPi + cGMP in the cytosol. GTP pyrophosphate-lyase (cyclizing) (EC 4.6.1.1, 4.6.1.2), no gene assigned.
- ATP + Sulfate + H+ → PPi + APS in the cytosol. ATP:sulfate adenylyltransferase (EC 2.7.7.4), no gene assigned.
- ATP + APS → ADP + 3-phosphoadenylylsulfate in the cytosol. ATP:adenylylsulfate 3'-phosphotransferase (EC 2.7.1.25), no gene assigned.
- ATP + IDP ⇌ ADP + ITP in the cytosol. ATP:nucleoside-diphosphate phosphatransferase (EC 2.7.4.6), no gene assigned.
- H2O + ITP → PPi + IMP in the cytosol. Inosine 5'-triphosphate pyrophosphohydrolase (EC 3.6.1.8, 3.6.1.19), no gene assigned.
- H2O + ADPribose → AMP + ribose-5-phosphate in the cytosol. ADPribose ribophosphohydrolase (EC 3.6.1.13), no gene assigned.
- H2O + L-Glutamine + PRPP → PPi + L-Glutamate + 5-Phosphoribosylamine in the cytosol. 5-Phosphoribosylamine:pyrophosphate phosphoribosyltransferase (EC 2.4.2.14), no gene assigned.
- ATP + Glycine + 5-Phosphoribosylamine → ADP + Phosphate + H+ + GAR in the cytosol. 5-Phospho-D-ribosylamine:glycine ligase (ADP-forming) (EC 6.3.4.13), no gene assigned.
- 10-Formyltetrahydrofolate + GAR → H+ + Tetrahydrofolate + N-Formyl-GAR in the cytosol. 10-Formyltetrahydrofolate:5'-phosphoribosylglycinamide (EC 2.1.2.2), no gene assigned.
- H2O + ATP + L-Glutamine + N-Formyl-GAR → ADP + Phosphate + L-Glutamate + H+ + 5'-Phosphoribosylformylglycinamidine in the cytosol. 5'-Phosphoribosylformylglycinamide:L-glutamine amido-ligase (EC 6.3.5.3), no gene assigned.
- ATP + 5'-Phosphoribosylformylglycinamidine ⇌ ADP + Phosphate + H+ + AIR in the cytosol. 2-(Formamido)-N1-(5-phosphoribosyl)acetamidine cyclo-ligase (EC 6.3.3.1), no gene assigned.
- H2O + 2 H+ + Allantoate → CO2 + NH3 + Ureidoglycine in the cytosol. allantoate amidinohydrolase (decarboxylating) (EC 3.5.3.9), no gene assigned.
- H2O + XTP → PPi + XMP in the cytosol. XTP pyrophosphohydrolase (EC 3.6.1.19), no gene assigned.
- ATP + dIDP ⇌ ADP + dITP in the cytosol. ATP:nucleoside-diphosphate phosphatransferase (EC 2.7.4.6), no gene assigned.
- H2O + dITP → PPi + dIMP in the cytosol. 2'-Deoxyinosine-5'-triphosphate pyrophosphohydrolase (EC 3.6.1.19), no gene assigned.
- H2O + 2',3'-Cyclic AMP → 3'-AMP in the cytosol. 2',3'-Cyclic AMP 3'-nucleotidohydrolase (EC 3.1.4.16), no gene assigned.
- H2O + 3'-AMP → Phosphate + H+ + Adenosine in the cytosol. 3'-Adenosine monophosphate phosphohydrolase (EC 3.1.3.6), no gene assigned.
- PRPP + 5-Amino-4-imidazolecarboxyamide → PPi + AICAR in the cytosol. 1-(5'-Phosphoribosyl)-5-amino-4-imidazolecarboxamide:pyrophosphate (EC 2.4.2.7), no gene assigned.
- ATP + L-Aspartate + 5'-Phosphoribosyl-4-carboxy-5-aminoimidazole → ADP + Phosphate + 2 H+ + SAICAR in the cytosol. 1-(5-Phosphoribosyl)-5-amino-4-carboxyimidazole:L-aspartate ligase (EC 6.3.2.6), no gene assigned.
- H2O + 2',3'-Cyclic GMP → Gp in the cytosol. 2',3'-Cyclic GMP 3'-nucleotidohydrolase (EC 3.1.4.16), no gene assigned.
- H2O + Gp → Phosphate + H+ + Guanosine in the cytosol. Guanosine 3'-phosphate phosphohydrolase (EC 3.1.3.6), no gene assigned.
- 5'-Phosphoribosyl-4-carboxy-5-aminoimidazole → H+ + 5-phosphoribosyl-5-carboxyaminoimidazole in the cytosol. 5-carboxyamino-1-(5-phospho-D-ribosyl)imidazole carboxymutase (EC 5.4.99.18), no gene assigned.
- GDP + trdrd → H2O + dGDP + trdox in the cytosol. Ribonucleotide reductase: GDP (EC 1.17.4.1), no gene assigned.
- ATP + dGDP ⇌ ADP + dGTP in the cytosol. ATP:nucleoside-diphosphate phosphatransferase (EC 2.7.4.6), no gene assigned.
- H2O + dGTP → PPi + dGMP in the cytosol. 2'-Deoxyguanosine 5'-triphosphate pyrophosphohydrolase (EC 3.6.1.19), no gene assigned.
- H2O + dGMP → Phosphate + H+ + Deoxyguanosine in the cytosol. 2'-Deoxyguanosine 5'-monophosphate phosphohydrolase (EC 3.1.3.5, 3.1.3.5), no gene assigned.
- H+ + Deoxyguanosine + Triphosphate → H2O + dGTP in the cytosol. dGTP triphosphohydrolase (EC 3.1.5.1), no gene assigned.
- ATP + dGMP ⇌ ADP + dGDP in the cytosol. ATP:(d)GMP phosphotransferase (EC 2.7.4.12, 2.7.4.8), no gene assigned.
- Phosphoenolpyruvate + dGDP → Pyruvate + dGTP in the cytosol. dATP:pyruvate O2-phosphotransferase (EC 2.7.1.40), no gene assigned.
- GTP + trdrd → H2O + dGTP + trdox in the cytosol. Ribonucleotide reductase: GTP (EC 1.17.4.2), no gene assigned.